Arginine and proline metabolism in Streptococcus agalactiae MRI Z1 217
Subsystem of AGORA2 Streptococcus agalactiae MRI Z1 217, a genome-scale metabolic model of Streptococcus agalactiae MRI Z1 217, version 2.01. It holds 19 reactions and 24 genes.

- 1-Pyrroline-4-hydroxy-2-carboxylate + H2O + H+ ⇌ 2,5-Dioxopentanoate + Ammonium in the cytosol. 1-Pyrroline-4-hydroxy-2-carboxylate aminohydrolase (decyclizing) (EC 3.5.4.22), encoded by SAG0165_RS21155.
- 5-Deoxyadenosine + H2O → 5-deoxyribose + Adenine in the cytosol. 5-deoxyadenosine nuclosidase, no gene assigned.
- S-Adenosyl-L-methionine + H+ → S-Adenosylmethioninamine + CO2 in the cytosol. Adenosylmethionine Decarboxylase (EC 4.1.1.50), no gene assigned.
- 4-Aminobutanoate + L-arginine ⇌ 4-Guanidinobutanoate + Ornithine in the cytosol. L-Arginine:glycine amidinotransferase, encoded by SAG0165_RS22485 or SAG0165_RS16500.
- 2-Oxoglutarate + Ornithine → L-Glutamate 5-semialdehyde + L-glutamate in the cytosol. ornithine transaminase (EC 2.6.1.13), no gene assigned.
- L-Glutamate 5-phosphate + H+ + NADPH ⇌ L-Glutamate 5-semialdehyde + NADP+ + phosphate in the cytosol. Glutamate-5-semialdehyde dehydrogenase, reversible (EC 1.2.1.41), encoded by 1154880.3.469.peg.
- ATP + L-glutamate → ADP + L-Glutamate 5-phosphate in the cytosol. glutamate 5-kinase (EC 2.7.2.11), encoded by 1154880.3.470.peg.
- L-arginine + H2O → L-citrulline + Ammonium in the cytosol. Arginine deiminase (EC 3.5.3.6), encoded by (WP_000194842.1 or SAG0165_RS23510) or (WP_000194842.1 or SAG0165_RS23510).
- ATP + CO2 + Ammonium ⇌ ADP + Carbamoyl phosphate + 2 H+ in the cytosol. Carbamate kinase (EC 2.7.2.2), encoded by WP_000237851.1 or SAG0165_RS23490 or SAG0165_RS20245 or arcC [WP_001074357.1].
- N(2)-acetyl-L-ornithine + Carbamoyl phosphate → N-Acetyl-L-citrulline + phosphate in the cytosol. N-acetylornithine carbamoyltransferase (EC 2.1.3.9), encoded by WP_000141858.1 or SAG0165_RS15240 or WP_001203822.1.
- creatinine + H2O + H+ ⇌ N-Methylhydantoin + Ammonium in the cytosol. Creatinine iminohydrolase, encoded by SAG0165_RS21165.
- 2-Oxoglutarate + erythro-4-hydroxy-L-glutamate(1-) → 4-hydroxy-2-oxoglutarate(2-) + L-glutamate in the cytosol. L-Erythro-4-Hydroxyglutamate:2-Oxoglutarate Aminotransferase (EC 2.6.1.1), encoded by SAG0165_RS24485 or QOR44_RS02875 [WP_000221826.1].
- 4-hydroxy-2-oxoglutarate(2-) ⇌ glyoxylate + Pyruvate in the cytosol. 2-dehydro-3-deoxy-phosphogluconate aldolase (EC 4.1.2.14), encoded by ((SAG0165_RS19750 or SAG0165_RS19195) and (SAG0165_RS19750 or SAG0165_RS19195)) or (SAG0165_RS19750 or SAG0165_RS19195).
- gamma-glutamyl-gamma-butyraldehyde + H2O + NADP+ ⇌ gamma-glutamyl-gamma aminobutyric acid + 2 H+ + NADPH in the cytosol. gamma-glutamyl-gamma aminobutyric acid dehydrogenase (EC 1.2.1.-), encoded by WP_000542446.1 or SAG0165_RS23745.
- gamma-glutamyl-gamma-butyraldehyde + H2O + NAD+ ⇌ gamma-glutamyl-gamma aminobutyric acid + 2 H+ + NADH in the cytosol. Gamma-glutamyl-gamma aminobutyric acid dehydrogenase, NAD (EC 1.2.1.-), encoded by SAG0165_RS23745 or WP_000542446.1.
- 5-Methylthioadenosine + H2O → 5-Methylthio-D-ribose + Adenine in the cytosol. methylthioadenosine nucleosidase (EC 3.2.2.16), encoded by SAG0165_RS16730 and SAG0165_RS16730.
- NADP+ + L-proline ⇌ 1-Pyrroline-5-carboxylate + 2 H+ + NADPH in the cytosol. L-ProlineNADP+ 5-oxidoreductase (EC 1.5.1.2), encoded by SAG0165_RS19540 or WP_001872483.1.
- NAD+ + L-proline → 1-Pyrroline-5-carboxylate + 2 H+ + NADH in the cytosol. L-ProlineNAD+ 5-Oxidoreductase (EC 1.5.1.2, 1.5.99.8), encoded by SAG0165_RS19540 or WP_001872483.1.
- 2 H2O + 2 H+ + N2-Succinyl-L-arginine → CO2 + 2 Ammonium + N2-Succinyl-L-ornithine in the cytosol. Succinylarginine dihydrolase (EC 2.6.1.69), encoded by SAG0165_RS23510 or WP_000194842.1.

Genes: SAG0165_RS21155, WP_000141858.1, SAG0165_RS15240, WP_001203822.1, SAG0165_RS22485, SAG0165_RS16500, WP_000194842.1, SAG0165_RS23510, WP_000237851.1, SAG0165_RS23490, SAG0165_RS20245, arcC, SAG0165_RS21165, SAG0165_RS19750, SAG0165_RS19195, SAG0165_RS24485, QOR44_RS02875, 1154880.3.469.peg, WP_000542446.1, SAG0165_RS23745, 1154880.3.470.peg, SAG0165_RS16730, SAG0165_RS19540, WP_001872483.1